One subsystem of 4359 (SBRG/Pseudomonas_putida_GEMs), a genome-scale metabolic model of an organism or community that the file does not name: 5 reactions and 5 genes.
The model file names no subsystems; reactions are grouped by the subsystem or pathway that their identifiers have in BiGG, VMH, KEGG or MetaCyc, so a group may be only a fragment of its pathway.

reaction | equation | compartment | EC | gene rule | PMID
4 Hydroxyphenylpyruvateoxygen oxidoreductase | 3-(4-Hydroxyphenyl)pyruvate + O2 → CO2 + Homogentisate | cytosol | 1.13.11.27 | PP_3433 | -
Homogentisateoxygen 1 2 oxidoreductase decyclizing | Homogentisate + O2 → 4 Maleylacetoacetate + H+ | cytosol | 1.13.11.5 | PP_4621 | -
maleylacetoacetate isomerase | 4 Maleylacetoacetate → 4 Fumarylacetoacetate | cytosol | 5.2.1.2 | PP_4619 | -
fumarylacetoacetase | 4 Fumarylacetoacetate + H2O → Acetoacetate + Fumarate + H+ | cytosol | 3.7.1.2 | PP_4620 | -
3 Hydroxy L tyrosine carboxy lyase | 3,4-Dihydroxy-L-phenylalanine + H+ → CO2 + Dopamine | cytosol | 4.1.1.28 | PP_2552 | -

Subsystem: Tyrosine metabolism